bin28.mdl (vicru93/Community-scale-metabolic-modelling-in-AD): Pantothenate and CoA biosynthesis
Organism: an organism or community that the file does not name
8 reactions and 5 genes.
The model file names no subsystems; reactions are grouped by the subsystem or pathway that their identifiers have in BiGG, VMH, KEGG or MetaCyc, so a group may be only a fragment of its pathway.

reaction | equation | compartment | EC | gene rule | PMID
(R)-4'-Phosphopantothenate:L-cysteine ligase | CTP + L-Cysteine + 4-phosphopantothenate => PPi + CMP + 2 H+ + (R)-4'-Phosphopantothenoyl-L-cysteine | cytosol | 6.3.2.5 | bin28.fa_assembly.RAST.CDS.2382 | -
N-[(R)-4'-Phosphopantothenoyl]-L-cysteine carboxy-lyase | H+ + (R)-4'-Phosphopantothenoyl-L-cysteine => CO2 + Phosphopantetheine | cytosol | 4.1.1.36 | bin28.fa_assembly.RAST.CDS.2382 | -
ATP:pantetheine-4'-phosphate adenylyltransferase | ATP + Phosphopantetheine => PPi + Dephospho-CoA | cytosol | 2.7.7.3 | bin28.fa_assembly.RAST.CDS.1890_mRNA and bin28.fa_assembly.RAST.CDS.590_mRNA and bin28.fa_assembly.RAST.CDS.590 and bin28.fa_assembly.RAST.CDS.1890 | -
(R)-4'-Phosphopantothenate:L-cysteine ligase | ATP + L-Cysteine + 4-phosphopantothenate => PPi + AMP + 2 H+ + (R)-4'-Phosphopantothenoyl-L-cysteine | cytosol | 6.3.2.5, 6.3.2.51 | bin28.fa_assembly.RAST.CDS.2382 | -
pyruvate:pyruvate acetaldehydetransferase (decarboxylating) | 2 Pyruvate + H+ => ALCTT + CO2 | cytosol | 2.2.1.6 | - | -
2,3-Dihydroxy-3-methylbutanoate:NADP+ oxidoreductase (isomerizing) | NADPH + H+ + ALCTT => NADP + 2,3-Dihydroxy-isovalerate | cytosol | 1.1.1.86 | - | -
2,3-Dihydroxy-3-methylbutanoate hydro-lyase | 2,3-Dihydroxy-isovalerate => H2O + 3-Methyl-2-oxobutanoate | cytosol | 4.2.1.9 | - | -
CoA:apo-[acyl-carrier-protein] pantetheinephosphotransferase | CoA + apo-ACP => Adenosine 3-5-bisphosphate + ACP | cytosol | 2.7.8.-, 2.7.8.7 | - | -